De Novo Triacylglycerol Biosynthesis TG(22:0/10:0/14:0) (SMP0026607, PW027482)

Organism: Homo sapiens
Category: Metabolic

Summary
A triglyceride (TG, triacylglycerol, TAG, or triacylglyceride) is an ester derived from glycerol and three fatty acids. Triglycerides are the main constituents of body fat in humans and other animals, as well as vegetable fat. They are also present in the blood to enable the bidirectional transference of adipose fat and blood glucose from the liver, and are a major component of human skin oils. (Wikipedia) De novo biosynthesis of triglycerides is also known as the phosphatidic acid pathway, and it is mainly associated with the liver and adipose tissue. All membrane-localized enzymes are coloured dark green in the image. First, dihydroxyacetone phosphate (or glycerone phosphate) from glycolysis is used by the cytosolic enzyme glycerol-3-phosphate dehydrogenase [NAD(+)] to synthesize sn-glycerol 3-phosphate. Second, the mitochondrial outer membrane enzyme glycerol-3-phosphate acyltransferase esterifies an acyl-group to the sn-1 position of sn-glycerol 3-phosphate to form 1-acyl-sn-glycerol 3-phosphate (lysophosphatidic acid or LPA). The next three steps are localized to the endoplasmic reticulum membrane. The enzyme 1-acyl-sn-glycerol-3-phosphate acyltransferase converts LPA into phosphatidic acid (1,2-diacyl-sn-glycerol 3-phosphate) by esterifying an acyl-group to the sn-2 position of the glycerol backbone. Next, magnesium-dependent phosphatidate phosphatase catalyzes the conversion of phosphatidic acid into diacylglycerol. Last, the enzyme diacylglycerol O-acyltransferase synthesizes triacylglycerol from diacylglycerol and a fatty acyl-CoA.

Steps
1. NADH + Dihydroxyacetone phosphate + Hydrogen Ion => NAD + Glycerol 3-phosphate; catalysed by Glycerol-3-phosphate dehydrogenase [NAD(+)], cytoplasmic (GPD1)
2. Docosanoyl-CoA + Glycerol 3-phosphate => Coenzyme A + LPA(22:0/0:0); catalysed by Glycerol-3-phosphate acyltransferase 1, mitochondrial (GPAM)
3. Decanoyl-CoA + LPA(22:0/0:0) => Coenzyme A + PA(22:0/10:0); catalysed by 1-acyl-sn-glycerol-3-phosphate acyltransferase alpha (AGPAT1)
4. Water + PA(22:0/10:0) => DG(22:0/10:0/0:0) + Phosphate; catalysed by Phosphatidate phosphatase LPIN1 (LPIN1)
5. DG(22:0/10:0/0:0) + Tetradecanoyl-CoA => Coenzyme A + TG(22:0/10:0/14:0); catalysed by Diacylglycerol O-acyltransferase 1 (DGAT1)

Linked pathways
Glycolysis via Dihydroxyacetone phosphate

Proteins
Glycerol-3-phosphate acyltransferase 1, mitochondrial (GPAM, Q9HCL2); Glycerol-3-phosphate dehydrogenase [NAD(+)], cytoplasmic (GPD1, P21695); 1-acyl-sn-glycerol-3-phosphate acyltransferase alpha (AGPAT1, Q99943); Diacylglycerol O-acyltransferase 1 (DGAT1, O75907); Phosphatidate phosphatase LPIN1 (LPIN1, Q14693)

Metabolites
Coenzyme A; DG(22:0/10:0/0:0); Decanoyl-CoA; Dihydroxyacetone phosphate; Docosanoyl-CoA; Glycerol 3-phosphate; Hydrogen Ion; LPA(22:0/0:0); NAD; NADH; PA(22:0/10:0); Phosphate; TG(22:0/10:0/14:0); Tetradecanoyl-CoA; Water

References
PMID 18238778, PMID 21873652, PMID 16214399, PMID 8944226, PMID 24549054, PMID 7772607, PMID 14702039, PMID 17974005